One subsystem of NL_bin_23_pep (JianfengLiu1/Biohydrogen_GEMs_iMeta), a genome-scale metabolic model of an organism or community that the file does not name: 4 reactions and 2 genes.
The model file names no subsystems; reactions are grouped by the subsystem or pathway that their identifiers have in BiGG, VMH, KEGG or MetaCyc, so a group may be only a fragment of its pathway.

1. Methylcrotonoyl-CoA carboxylase, EC 6.4.1.4
   3-Methylbut-2-enoyl-CoA + ATP + Bicarbonate => 3-Methylglutaconyl-CoA + ADP + H+ + Phosphate  (cytosol)

2. Methylglutaconyl-CoA hydratase, EC 4.2.1.18
   3-Methylglutaconyl-CoA + H2O <=> Hydroxymethylglutaryl CoA  (cytosol)
   Genes: NL_bin_23_GM000220

3. 2-oxoisovalerate dehydrogenase (acylating; 4-methyl-2-oxopentaoate), EC 1.2.1.25
   4-Methyl-2-oxopentanoate + CoA + NAD+ <=> CO2 + Isovaleryl-CoA + NADH  (cytosol)
   Genes: NL_bin_23_GM000141

4. 2-oxoisovalerate dehydrogenase (acylating; 3-methyl-2-oxobutanoate), EC 1.2.1.25
   3-Methyl-2-oxobutanoate + CoA + NAD+ => CO2 + Isobutyryl-CoA + NADH  (cytosol)
   Genes: NL_bin_23_GM000141

Genes: NL_bin_23_GM000220, NL_bin_23_GM000141

Subsystem: Valine, leucine and isoleucine degradation